Meiosis - yeast in an organism or community that the file does not name
Subsystem of The Consensus Genome-Scale Metabolic Model of Yeast (hongzhonglu/digital_cell_course), a genome-scale metabolic model of an organism or community that the file does not name. It holds 5 reactions and 22 genes.

- ATP => 3',5'-cyclic AMP + diphosphate in the cytoplasm. adenylate cyclase (EC 4.6.1.1), encoded by COBRAProtein460 [CYR1]. KEGG R00089; MetaNetX MNXR95444.
- D-fructose [extracellular] + H+ [extracellular] => D-fructose [cytoplasm] + H+ [cytoplasm]. D-fructose transport, encoded by COBRAProtein155 [HXT15] or COBRAProtein204 [HXT7] or COBRAProtein205 [HXT6] or COBRAProtein206 [HXT3] or COBRAProtein251 [HXT13] or COBRAProtein288 [HXT10] or COBRAProtein412 [HXT4] or COBRAProtein413 [HXT1] or COBRAProtein414 [HXT5] or COBRAProtein485 [HXT8] or COBRAProtein487 [HXT9] or COBRAProtein516 [HXT16] or COBRAProtein670 [HXT2] or COBRAProtein762 [HXT17] or COBRAProtein785 [HXT11]. MetaNetX MNXR99664.
- D-galactose [extracellular] + H+ [extracellular] => D-galactose [cytoplasm] + H+ [cytoplasm]. D-galactose transport, encoded by COBRAProtein235 [STL1] or COBRAProtein288 [HXT10] or COBRAProtein487 [HXT9] or COBRAProtein595 [GAL2] or COBRAProtein746 [HXT14] or COBRAProtein785 [HXT11]. MetaNetX MNXR100026.
- D-mannose [extracellular] + H+ [extracellular] => D-mannose [cytoplasm] + H+ [cytoplasm]. D-mannose transport, encoded by COBRAProtein155 [HXT15] or COBRAProtein204 [HXT7] or COBRAProtein205 [HXT6] or COBRAProtein206 [HXT3] or COBRAProtein251 [HXT13] or COBRAProtein288 [HXT10] or COBRAProtein412 [HXT4] or COBRAProtein413 [HXT1] or COBRAProtein414 [HXT5] or COBRAProtein485 [HXT8] or COBRAProtein487 [HXT9] or COBRAProtein516 [HXT16] or COBRAProtein670 [HXT2] or COBRAProtein762 [HXT17] or COBRAProtein785 [HXT11]. MetaNetX MNXR101403.
- D-glucose [extracellular] => D-glucose [cytoplasm]. glucose transport, encoded by COBRAProtein155 [HXT15] or COBRAProtein156 [MPH2] or COBRAProtein204 [HXT7] or COBRAProtein205 [HXT6] or COBRAProtein206 [HXT3] or COBRAProtein235 [STL1] or COBRAProtein251 [HXT13] or COBRAProtein288 [HXT10] or COBRAProtein412 [HXT4] or COBRAProtein413 [HXT1] or COBRAProtein414 [HXT5] or COBRAProtein485 [HXT8] or COBRAProtein487 [HXT9] or COBRAProtein516 [HXT16] or COBRAProtein518 [MPH3] or COBRAProtein595 [GAL2] or COBRAProtein670 [HXT2] or COBRAProtein762 [HXT17] or COBRAProtein785 [HXT11] or COBRAProtein956 [CIN10]. PMID 10618490. MetaNetX MNXR100188.

Genes: COBRAProtein460, COBRAProtein155, COBRAProtein204, COBRAProtein205, COBRAProtein206, COBRAProtein251, COBRAProtein288, COBRAProtein412, COBRAProtein413, COBRAProtein414, COBRAProtein485, COBRAProtein487, COBRAProtein516, COBRAProtein670, COBRAProtein762, COBRAProtein785, COBRAProtein235, COBRAProtein595, COBRAProtein746, COBRAProtein156, COBRAProtein518, COBRAProtein956